One subsystem of iLB1027_lipid (pwendering/respiration_modelling), a genome-scale metabolic model of an organism or community that the file does not name: 31 reactions and 24 genes.

- H+ + All-trans-Nonaprenyl diphosphate + Homogentisate -> Diphosphate + CO2 + 2-Methyl-6-solanyl-1,4-benzoquinol in the chloroplast. Homogentisate solanesyltransferase (EC 2.5.1.117), encoded by 305399. KEGG R08782. Based on homology.
- H+ + Phytyl diphosphate + Homogentisate -> Diphosphate + CO2 + 2-Methyl-6-phytylquinol in the chloroplast. Homogentisate phytyltransferase (EC 2.5.1.115), encoded by 306545. KEGG R07500. Based on homology.
- S-Adenosyl-L-methionine + 2-Methyl-6-phytylquinol -> H+ + S-Adenosyl-L-homocysteine + 2,3-Dimethyl-5-phytylquinol in the chloroplast. 2-methyl-6-phytyl-1,4-benzoquinol C3-methyltransferase (EC 2.1.1.295), encoded by 307665. KEGG R07501. Based on homology.
- 2,3-Dimethyl-5-phytylquinol -> gamma-Tocopherol in the chloroplast. Gamma-tocopherol cyclase (EC 5.5.1.24), encoded by 306194. KEGG R07502. Based on homology.
- S-Adenosyl-L-methionine + gamma-Tocopherol -> H+ + S-Adenosyl-L-homocysteine + alpha-Tocopherol in the chloroplast. gamma-tocopherol methyltransferase (EC 2.1.1.95), encoded by 301973. KEGG R07236. Based on homology.
- 2-Methyl-6-phytylquinol -> delta_tocopherol in the chloroplast. Delta-tocopherol cyclase (EC 5.5.1.24), encoded by 306194. KEGG R07503. Based on homology.
- S-Adenosyl-L-methionine + delta_tocopherol -> H+ + S-Adenosyl-L-homocysteine + beta_tocopherol in the chloroplast. delta-tocopherol methyltransferase (EC 2.1.1.95), encoded by 301973. KEGG R07504. Based on homology.
- S-Adenosyl-L-methionine + beta_tocopherol -> H+ + S-Adenosyl-L-homocysteine + alpha-Tocopherol in the chloroplast. Beta-tocopherol methyltransferase, no gene assigned. KEGG R07508. Needs GPR. Enzyme not yet characterized. Possible SAM dependent methyltransferase.
- H+ + NADH + 3-(4-Hydroxyphenyl)pyruvate -> NAD+ + 3-(4-Hydroxyphenyl)lactate in the mitochondrion. 3-(4-Hydroxyphenyl)pyruvate oxidoreductase (EC 1.1.1.237), encoded by 311856. KEGG R03336. Based on homology.
- 3-(4-Hydroxyphenyl)lactate -> H2O + 4-Coumarate in the mitochondrion. 3-(4-Hydroxyphenyl)lactate hydro-lyase (EC 4.2.1.-), no gene assigned. KEGG R08766. Needs GPR. Enzyme not characterized/known.
- ATP + CoA + 4-Coumarate -> Diphosphate + AMP + p-coumaroyl-CoA in the mitochondrion. p-coumaroyl-CoA formation (EC 6.2.1.12), encoded by 301271. KEGG R01616. Based on homology.
- H2O + CoA + NAD+ + p-coumaroyl-CoA -> H+ + NADH + Acetyl-CoA + 4-Hydroxybenzoyl-CoA in the mitochondrion. 4-hydroxybenzoyl-CoA formation, no gene assigned. KEGG R08767. Needs GPR. Reaction mechanism characterized but enzyme is unknown.
- H2O + 4-Hydroxybenzoyl-CoA -> H+ + CoA + 4-Hydroxybenzoate in the mitochondrion. 4-hydroxybenzoate formation (EC 3.1.2.23), encoded by 309650. KEGG R01301. Based on homology.
- All-trans-Nonaprenyl diphosphate + 4-Hydroxybenzoate -> Diphosphate + 3-Nonaprenyl-4-hydroxybenzoate in the mitochondrion. Hydroxybenzoate Nonaprenyltransferase (EC 2.5.1.39), encoded by 301887 and 306770 and 311802 and 302259. KEGG R07273. Based on homology. COQ4(306770), COQ9(311802) and COQ10(302259) are required accessory proteins.
- H+ + Oxygen + NADH + 3-Nonaprenyl-4-hydroxybenzoate -> H2O + NAD+ + 3-Nonaprenyl-4,5-dihydroxybenzoate in the mitochondrion. Hydroxylation of 3-nonaaprenyl-4-hydroxybenzoate (NADH), no gene assigned. KEGG R08770. Need GPR. Enzyme not identified in any organism. DOI: Szkopinska Acta Biochim Pol. 2000;47(2):469-80. indicated reaction is reaction as hydroxylation. Both NADP and NAD versions included.
- S-Adenosyl-L-methionine + 3-Nonaprenyl-4,5-dihydroxybenzoate -> H+ + S-Adenosyl-L-homocysteine + 3-nonaprenyl-4-hydroxy-5-methoxybenzoate in the mitochondrion. Dihydroxynonaprenylbenzoate methyltransferase (EC 2.1.1.114), encoded by 303354 and 306770 and 311802 and 302259. KEGG R08771. Based on homology. COQ4(306770), COQ9(311802) and COQ10(302259) are required accessory proteins.
- H+ + 3-nonaprenyl-4-hydroxy-5-methoxybenzoate -> CO2 + 2-nonaprenyl-6-methoxyphenol in the mitochondrion. 3-Nonaprenyl-4-hydroxy-5-methoxybenzoate decarboxylation, no gene assigned. KEGG R08772. Need GPR. Enzyme not identified (KEGG).
- Oxygen + 2-nonaprenyl-6-methoxyphenol -> H2O + 2-nonaprenyl-6-methoxy-1,4-benzoquinone in the mitochondrion. Ubiquinone biosynthesis monooxgenase COQ6 (EC 1.14.13.-), encoded by 307267 and 306770 and 311802 and 302259. KEGG R08773. Based on homology.COQ4(306770), COQ9(311802) and COQ10(302259) are required accessory proteins.
- S-Adenosyl-L-methionine + 2-nonaprenyl-6-methoxy-1,4-benzoquinone -> H+ + S-Adenosyl-L-homocysteine + 2-nonaprenyl-3-methyl-6-methoxy-1,4-benzoquinone in the mitochondrion. 2-methoxy-6-nonaprenyl-1,4-benzoquinol methylase (EC 2.1.1.201), encoded by 302281 and 306770 and 311802 and 302259. KEGG R08774. Based on homology. COQ4(306770), COQ9(311802) and COQ10(302259) are required accessory proteins.
- H+ + NADPH + Oxygen + 2-nonaprenyl-3-methyl-6-methoxy-1,4-benzoquinone -> H2O + NADP+ + 2-Decaprenyl-3-methyl-5-hydroxy-6-methoxy-1,4-benzoquinone in the mitochondrion. Ubiquinone biosynthesis COQ7 (EC 1.14.13.-), encoded by 309134 and 306770 and 311802 and 302259. KEGG R08775. Based on homology. COQ4(306770), COQ9(311802) and COQ10(302259) are required accessory proteins.
- S-Adenosyl-L-methionine + 2-Decaprenyl-3-methyl-5-hydroxy-6-methoxy-1,4-benzoquinone -> H+ + S-Adenosyl-L-homocysteine + Ubiquinone-9 in the mitochondrion. Ubiquinone biosynthesis methyltransferase COQ3 (EC 2.1.1.64), encoded by 303354 and 306770 and 311802 and 302259. KEGG R07235. Based on homology. COQ4(306770), COQ9(311802) and COQ10(302259) are required accessory proteins.
- H+ + NADPH + Oxygen + 3-Nonaprenyl-4-hydroxybenzoate -> H2O + NADP+ + 3-Nonaprenyl-4,5-dihydroxybenzoate in the mitochondrion. Hydroxylation of 3-nonaaprenyl-4-hydroxybenzoate (NADP), no gene assigned. KEGG R08770. Need GPR. Enzyme not identified in any organism. DOI: Szkopinska Acta Biochim Pol. 2000;47(2):469-80. indicated reaction is reaction as hydroxylation. Both NADP and NAD versions included.
- 3 H+ + 3 NADPH + 3 Oxygen + 4alpha-Methylfecosterol -> 4 H2O + 3 NADP+ + CO2 + Fecosterol in the cytoplasm. Fecosterol synthesis (EC 1.14.13.72, 1.1.1.170, 1.3.1.-), encoded by 311676 and 302687 and 303850. No reaction KEGG ID. 311676 and 302687 are ER resident proteins and the GPR is high confidence. 303850 (Pt2 Phatr_12043) was hypothesized to perform the oxidoreductase reaction in doi: 10.1111/nph.12917.
- Fecosterol -> Episterol in the cytoplasm. Fecosterol isomerase (EC 5.-.-.-), encoded by 304302. KEGG R07497. ER resident protein. Steroid biosynthesis pathway based on doi: 10.1111/nph.12917.
- Chorismate <-> Isochorismate in the chloroplast. Isochorismate synthase (EC 5.4.4.2), encoded by 307790. KEGG R01717. Based on homology. 307790 is a draft gene model from PT3. 307790 combined with Phatr_11048 has high homology to the Arabidopsis PHYLLO gene doi: 10.1074/jbc.M601754200.
- H+ + 2-Oxoglutarate + Isochorismate -> CO2 + 2-Succinyl-5-enolpyruvyl-6-hydroxy-3-cyclohexene-1-carboxylate in the chloroplast. 2-succinyl-5-enolpyruvyl-6-hydroxy-3-cyclohexene-1-carboxylate synthase (EC 2.2.1.9), encoded by 307790. KEGG R08165. Based on homology. 307790 is a draft gene model from PT3. 307790 (MenD/F) combined with Phatr_11048(MenD/H/C) has high homology to the Arabidopsis PHYLLO gene doi: 10.1074/jbc.M601754200.
- 2-Succinyl-5-enolpyruvyl-6-hydroxy-3-cyclohexene-1-carboxylate -> Pyruvate + 2-Succinyl-6-hydroxy-2,4-cyclohexadiene-1-carboxylate in the chloroplast. 2-succinyl-6-hydroxy-2,4-cyclohexadiene-1-carboxylate synthase (EC 4.2.99.20), encoded by Phatr_11048. KEGG R08166. Based on homology. 307790 (MenD/F) combined with Phatr_11048 (MenD/H/C) has high homology to the Arabidopsis PHYLLO gene doi: 10.1074/jbc.M601754200. Pt2 gene, removed in Pt3 but no alternative gene model found in Pt3.
- 2-Succinyl-6-hydroxy-2,4-cyclohexadiene-1-carboxylate -> H2O + O-Succinylbenzoate in the chloroplast. O-succinylbenzoate synthase (EC 4.2.1.113), encoded by Phatr_11048. KEGG R04031. Based on homology. 307790 (MenD/F) combined with Phatr_11048 (MenD/H/C) has high homology to the Arabidopsis PHYLLO gene doi: 10.1074/jbc.M601754200. Pt2 gene, removed in Pt3 but no alternative gene model found in Pt3.
- CoA + O-Succinylbenzoate + ATP -> AMP + Diphosphate + O-Succinylbenzoyl-CoA in the peroxisome. O-succinylbenzoate-CoA ligase (EC 6.2.1.26), encoded by 302010. KEGG R04030. Based on homology. Intracellular targeting pipeline indicated peroxisomal targeting and peroxisomal localization of pathway in doi:10.1093/jxb/erq014
- H+ + O-Succinylbenzoyl-CoA -> H2O + 1,4-Dihydroxy-2-naphthoyl-CoA in the peroxisome. O-succinylbenzoate-CoA dehydratase (EC 4.1.3.36), encoded by 306147. KEGG R07263. Based on homology. Intracellular targeting pipeline indicated peroxisomal targeting and peroxisomal localization of pathway in doi:10.1093/jxb/erq014
- H2O + 1,4-Dihydroxy-2-naphthoyl-CoA -> H+ + CoA + 1,4-Dihydroxy-2-naphthoate in the peroxisome. 1,4-dihydroxy-2-naphthoyl-CoA hydrolase (EC 3.1.2.28), no gene assigned. KEGG R07262. Needs GPR, most likely a peroxisomal thioesterase. Pathway is peroxisomal based on information in doi:10.1093/jxb/erq014 and the fact that the previous two enzymes are peroxisomal like arabidopsis.

Genes: 301973, 307665, 305399, 306545, 306194, 311856, 301271, 309650, 301887, 306770, 311802, 302259, 303354, 307267, 302281, 309134, 311676, 302687, 303850, 304302, 307790, Phatr_11048, 302010, 306147

Subsystem: Biosynthesis of steroids: Ubiquinone/Terpenoid-quinone biosynthesis